Pyrimidine metabolism - Salmonella enterica subsp. enterica serovar Thompson
KEGG pathway sene00240
Organism: Salmonella enterica subsp. enterica serovar Thompson (Prokaryotes > Bacteria > Enterobacteria > Salmonella)
Derived from the reference map by orthology, which does not show that the pathway is active here.
Class: Metabolism > Nucleotide metabolism

[De novo pyrimidine biosynthesis, glutamine (+ PRPP) => UMP (module M00051, complete in this genome)]
Step 1: L-Glutamine => Carbamoyl phosphate. 2 ATP + L-Glutamine + HCO3- + H2O <=> 2 ADP + Orthophosphate + L-Glutamate + Carbamoyl phosphate (R00575, EC 6.3.5.5). Catalysed by carbamoyl-phosphate synthase large subunit: carB (IA1_00340); carbamoyl-phosphate synthase small subunit: IA1_00335.
Step 2: Carbamoyl phosphate => N-Carbamoyl-L-aspartate. Carbamoyl phosphate + L-Aspartate <=> Orthophosphate + N-Carbamoyl-L-aspartate (R01397, EC 2.1.3.2). Catalysed by aspartate carbamoyltransferase catalytic subunit: IA1_21740; aspartate carbamoyltransferase regulatory subunit: IA1_21735.
Step 3: N-Carbamoyl-L-aspartate <=> (S)-Dihydroorotate. (S)-Dihydroorotate + H2O <=> N-Carbamoyl-L-aspartate (R01993, EC 3.5.2.3). Catalysed by dihydroorotase: IA1_21670, IA1_05730.
Step 4: (S)-Dihydroorotate <=> Orotate. (S)-Dihydroorotate + Quinone <=> Orotate + Hydroquinone (R01868, EC 1.3.5.2). Catalysed by dihydroorotate dehydrogenase: IA1_05210.
Step 5: Orotate + 5-Phospho-alpha-D-ribose 1-diphosphate <=> Orotidine 5'-phosphate. Orotidine 5'-phosphate + Diphosphate <=> Orotate + 5-Phospho-alpha-D-ribose 1-diphosphate (R01870, EC 2.4.2.10). Catalysed by orotate phosphoribosyltransferase: pyrE (IA1_18150).
Step 6: Orotidine 5'-phosphate => UMP. Orotidine 5'-phosphate <=> UMP + CO2 (R00965, EC 4.1.1.23). Catalysed by orotidine-5'-phosphate decarboxylase: IA1_08465.

[Pyrimidine deoxyribonucleotide biosynthesis, UDP => dTTP (module M00938, complete in this genome)]
Step 1: UDP => dUDP. dUDP + Thioredoxin disulfide + H2O <=> Thioredoxin + UDP (R02018, EC 1.17.4.1). Catalysed by ribonucleoside-diphosphate reductase alpha chain: IA1_11340, IA1_13410; ribonucleoside-diphosphate reductase beta chain: IA1_11345, IA1_13415.
Step 2: dUDP <=> dUTP. ATP + dUDP <=> ADP + dUTP (R02331, EC 2.7.4.6). Catalysed by nucleoside-diphosphate kinase: IA1_12620.
Step 3: dUTP => dUMP. dUTP + H2O <=> dUMP + Diphosphate (R02100, EC 3.6.1.23). Catalysed by dUTP diphosphatase: IA1_18140.
Step 4: dUMP => dTMP. dUMP + 5,10-Methylenetetrahydrofolate <=> Dihydrofolate + dTMP (R02101, EC 2.1.1.45). Catalysed by thymidylate synthase: IA1_14450.
Step 5: dTMP => dTDP. ATP + dTMP <=> ADP + dTDP (R02094, EC 2.7.4.9). Catalysed by dTMP kinase: IA1_05915.
Step 6: dTDP <=> dTTP. ATP + dTDP <=> ADP + dTTP (R02093, EC 2.7.4.6). Catalysed by nucleoside-diphosphate kinase: IA1_12620.

[Pyrimidine ribonucleotide biosynthesis, UMP => UDP/UTP,CDP/CTP (module M00052, complete in this genome)]
Step 1: UMP <=> UDP. ATP + UMP <=> ADP + UDP (R00158, EC 2.7.4.22). Catalysed by uridylate kinase: IA1_01180.
Step 2: UDP <=> UTP. ATP + UDP <=> ADP + UTP (R00156, EC 2.7.4.6). Catalysed by nucleoside-diphosphate kinase: IA1_12620.
Step 3: UTP => CTP. ATP + UTP + Ammonia <=> ADP + Orthophosphate + CTP (R00571, EC 6.3.4.2). Catalysed by CTP synthase: pyrG (IA1_14160). Alternatively: ATP + UTP + L-Glutamine + H2O <=> ADP + Orthophosphate + CTP + L-Glutamate (R00573, EC 6.3.4.2). Catalysed by CTP synthase: pyrG.
Step 4: CTP <=> CDP. ATP + CDP <=> ADP + CTP (R00570, EC 2.7.4.6). Catalysed by nucleoside-diphosphate kinase: IA1_12620.

[Deoxyribonucleotide biosynthesis, ADP/GDP/CDP/UDP => dATP/dGTP/dCTP/dUTP (module M00053, complete in this genome)]
Step 1: ADP => dADP. dADP + Thioredoxin disulfide + H2O <=> Thioredoxin + ADP (R02017, EC 1.17.4.1). Catalysed by ribonucleoside-diphosphate reductase alpha chain: IA1_11340, IA1_13410; ribonucleoside-diphosphate reductase beta chain: IA1_11345, IA1_13415.
Step 2: dADP => dATP. ATP + dADP <=> ADP + dATP (R01137, EC 2.7.4.6). Catalysed by nucleoside-diphosphate kinase: IA1_12620.
Step 3: New starting compound: GDP => dGDP. dGDP + Thioredoxin disulfide + H2O <=> GDP + Thioredoxin (R02019, EC 1.17.4.1). Catalysed by ribonucleoside-diphosphate reductase alpha chain: IA1_11340, IA1_13410; ribonucleoside-diphosphate reductase beta chain: IA1_11345, IA1_13415.
Step 4: dGDP => dGTP. ATP + dGDP <=> ADP + dGTP (R01857, EC 2.7.4.6). Catalysed by nucleoside-diphosphate kinase: IA1_12620.
Step 5: New starting compound: CDP => dCDP. dCDP + Thioredoxin disulfide + H2O <=> Thioredoxin + CDP (R02024, EC 1.17.4.1). Catalysed by ribonucleoside-diphosphate reductase alpha chain: IA1_11340, IA1_13410; ribonucleoside-diphosphate reductase beta chain: IA1_11345, IA1_13415.
Step 6: dCDP <=> dCTP. ATP + dCDP <=> ADP + dCTP (R02326, EC 2.7.4.6). Catalysed by nucleoside-diphosphate kinase: IA1_12620.
Step 7: New starting compound: UDP => dUDP. Reaction R02018 (IA1_11340, IA1_13410, IA1_11345, IA1_13415), as in step 1 of module M00938.
Step 8: dUDP <=> dUTP. Reaction R02331 (IA1_12620), as in step 2 of module M00938.

[Further reactions]
  Uracil <=> 5,6-Dihydrouracil. 5,6-Dihydrouracil + NAD+ <=> Uracil + NADH + H+ (R00977, EC 1.3.1.1). Catalysed by dihydropyrimidine dehydrogenase (NAD+) subunit PreT: IA1_10935; dihydropyrimidine dehydrogenase (NAD+) subunit PreA: IA1_10940.
  Thymine <=> (R)-5,6-Dihydrothymine. (R)-5,6-Dihydrothymine + NAD+ <=> Thymine + NADH + H+ (R11026, EC 1.3.1.1). Catalysed by dihydropyrimidine dehydrogenase (NAD+) subunit PreT: IA1_10935; dihydropyrimidine dehydrogenase (NAD+) subunit PreA: IA1_10940.
  3-Oxopropanoate => 3-Hydroxypropanoate. 3-Hydroxypropanoate + NADP+ <=> 3-Oxopropanoate + NADPH + H+ (R09289, EC 1.1.1.-). Catalysed by 3-hydroxy acid dehydrogenase / malonic semialdehyde reductase: IA1_07475.
  Uracil => UMP. UMP + Diphosphate <=> Uracil + 5-Phospho-alpha-D-ribose 1-diphosphate (R00966, EC 2.4.2.9). Catalysed by uracil phosphoribosyltransferase: upp (IA1_12485).
  UMP => Uridine. UMP + H2O <=> Uridine + Orthophosphate (R00963, EC 3.1.3.5, 3.1.3.-). Catalysed by 5'-nucleotidase: IA1_03535; 5'/3'-nucleotidase: surE (IA1_14025); pyrimidine 5'-nucleotidase: IA1_22270; 5'-nucleotidase / UDP-sugar diphosphatase: ushA (IA1_02620).
  Uridine => UMP. ATP + Uridine <=> ADP + UMP (R00964, EC 2.7.1.48). Catalysed by uridine kinase: IA1_10550.
  UMP => Uracil. UMP + H2O <=> Uracil + D-Ribose 5-phosphate (R12955, EC 3.2.2.10). Catalysed by pyrimidine/purine-5'-nucleotide nucleosidase: IA1_14285.
  Uridine => UMP. UTP + Uridine <=> UDP + UMP (R00967). Catalysed by uridine kinase: IA1_10550.
  Uridine => UMP. GTP + Uridine <=> GDP + UMP (R00968, EC 2.7.1.48). Catalysed by uridine kinase: IA1_10550.
  Uridine => UMP. ITP + Uridine <=> IDP + UMP (R00970). Catalysed by uridine kinase: IA1_10550.
  Uridine => Uracil. Uridine + H2O <=> Uracil + D-Ribose (R01080, EC 3.2.2.3, 3.2.2.8). Catalysed by pyrimidine-specific ribonucleoside hydrolase: rihA (IA1_03460); non-specific riboncleoside hydrolase: IA1_00260.
  Uridine <=> Uracil. Uridine + Orthophosphate <=> Uracil + alpha-D-Ribose 1-phosphate (R01876, EC 2.4.2.2, 2.4.2.3). Catalysed by uridine phosphorylase: IA1_19285; purine/pyrimidine-nucleoside phosphorylase: IA1_02095.
  Uridine => UMP. dGTP + Uridine <=> dGDP + UMP (R01880). Catalysed by uridine kinase: IA1_10550.
  Uridine => UMP. dTTP + Uridine <=> dTDP + UMP (R02097). Catalysed by uridine kinase: IA1_10550.
  Uridine => UMP. dCTP + Uridine <=> dCDP + UMP (R02327). Catalysed by uridine kinase: IA1_10550.
  Uridine => UMP. dUTP + Uridine <=> dUDP + UMP (R02332). Catalysed by uridine kinase: IA1_10550.
  dUMP => dUDP. ATP + dUMP <=> ADP + dUDP (R02098, EC 2.7.4.9). Catalysed by dTMP kinase: IA1_05915.
  dUMP => Deoxyuridine. dUMP + H2O <=> Deoxyuridine + Orthophosphate (R02102, EC 3.1.3.5, 3.1.3.89, 3.1.3.-). Catalysed by 5'-nucleotidase: IA1_03535; 5'/3'-nucleotidase: surE; 5'-deoxynucleotidase: IA1_11620; pyrimidine 5'-nucleotidase: IA1_22270; 5'-nucleotidase / UDP-sugar diphosphatase: ushA.
  Deoxyuridine => dUMP. ATP + Deoxyuridine <=> ADP + dUMP (R02099, EC 2.7.1.21). Catalysed by thymidine kinase: IA1_08685.
  Deoxyuridine <=> Uracil. Deoxyuridine + Orthophosphate <=> Uracil + 2-Deoxy-D-ribose 1-phosphate (R02484, EC 2.4.2.3, 2.4.2.4). Catalysed by uridine phosphorylase: IA1_19285; thymidine phosphorylase: IA1_22315.
  dTMP => Thymidine. dTMP + H2O <=> Thymidine + Orthophosphate (R01569, EC 3.1.3.5, 3.1.3.89, 3.1.3.-). Catalysed by 5'-nucleotidase: IA1_03535; 5'/3'-nucleotidase: surE; 5'-deoxynucleotidase: IA1_11620; pyrimidine 5'-nucleotidase: IA1_22270; 5'-nucleotidase / UDP-sugar diphosphatase: ushA.
  Thymidine => dTMP. ATP + Thymidine <=> ADP + dTMP (R01567, EC 2.7.1.21). Catalysed by thymidine kinase: IA1_08685.
  dTMP => Thymine. dTMP + H2O <=> Thymine + 2-Deoxy-D-ribose 1-phosphate (R12956, EC 3.2.2.10). Catalysed by pyrimidine/purine-5'-nucleotide nucleosidase: IA1_14285.
  Thymidine <=> Thymine + 2-Deoxy-D-ribose 1-phosphate. Thymidine + Orthophosphate <=> Thymine + 2-Deoxy-D-ribose 1-phosphate (R01570, EC 2.4.2.2, 2.4.2.4). Catalysed by thymidine phosphorylase: IA1_22315; purine/pyrimidine-nucleoside phosphorylase: IA1_02095.
  dTTP => dTMP. dTTP + H2O <=> dTMP + Diphosphate (R11323, EC 3.6.1.9, 3.6.1.-). Catalysed by nucleoside triphosphate diphosphatase: mazG (IA1_14165); nucleoside triphosphate pyrophosphatase: IA1_16340.
  UTP => UMP. UTP + H2O <=> UMP + Diphosphate (R00662, EC 3.6.1.9, 3.6.1.-). Catalysed by nucleoside triphosphate diphosphatase: mazG; nucleoside triphosphate pyrophosphatase: IA1_16340; UTP pyrophosphatase: IA1_15580.
  UTP => dUTP. UTP + Formate <=> dUTP + CO2 + H2O (R11635, EC 1.1.98.6). Catalysed by ribonucleoside-triphosphate reductase (formate): IA1_21705.
  CTP => CMP. CTP + H2O <=> CMP + Diphosphate (R00515, EC 3.6.1.65, 3.6.1.9, 3.6.1.-). Catalysed by nucleoside triphosphate diphosphatase: mazG; nucleoside triphosphate pyrophosphatase: IA1_16340; (d)CTP diphosphatase: IA1_06420.
  CMP => Cytosine. CMP + H2O <=> Cytosine + D-Ribose 5-phosphate (R00510, EC 3.2.2.10). Catalysed by pyrimidine/purine-5'-nucleotide nucleosidase: IA1_14285.
  Cytosine => Uracil. Cytosine + H2O <=> Uracil + Ammonia (R00974, EC 3.5.4.1). Catalysed by cytosine/creatinine deaminase: IA1_16150.
  Cytosine <=> Cytidine. Cytidine + Orthophosphate <=> Cytosine + alpha-D-Ribose 1-phosphate (R02296, EC 2.4.2.2). Catalysed by purine/pyrimidine-nucleoside phosphorylase: IA1_02095.
  Cytidine => CMP. ATP + Cytidine <=> ADP + CMP (R00513, EC 2.7.1.48). Catalysed by uridine kinase: IA1_10550.
  CMP => Cytidine. CMP + H2O <=> Cytidine + Orthophosphate (R00511, EC 3.1.3.5, 3.1.3.-). Catalysed by 5'-nucleotidase: IA1_03535; 5'/3'-nucleotidase: surE; pyrimidine 5'-nucleotidase: IA1_22270; 5'-nucleotidase / UDP-sugar diphosphatase: ushA.
  Cytidine => CMP. UTP + Cytidine <=> UDP + CMP (R00516). Catalysed by uridine kinase: IA1_10550.
  CMP <=> CDP. ATP + CMP <=> ADP + CDP (R00512, EC 2.7.4.25). Catalysed by CMP/dCMP kinase: cmk (IA1_04770).
  dCTP => dCMP. dCTP + H2O <=> dCMP + Diphosphate (R01668, EC 3.6.1.65). Catalysed by (d)CTP diphosphatase: IA1_06420.
  dCMP => Deoxycytidine. dCMP + H2O <=> Deoxycytidine + Orthophosphate (R01664, EC 3.1.3.5, 3.1.3.89, 3.1.3.-). Catalysed by 5'-nucleotidase: IA1_03535; 5'/3'-nucleotidase: surE; 5'-deoxynucleotidase: IA1_11620; pyrimidine 5'-nucleotidase: IA1_22270; 5'-nucleotidase / UDP-sugar diphosphatase: ushA.
  dCMP <=> dCDP. ATP + dCMP <=> ADP + dCDP (R01665, EC 2.7.4.25). Catalysed by CMP/dCMP kinase: cmk.
  2'-Deoxy-5-hydroxymethylcytidine-5'-diphosphate => 2'-Deoxy-5-hydroxymethylcytidine-5'-triphosphate. 2'-Deoxy-5-hydroxymethylcytidine-5'-diphosphate + ATP <=> 2'-Deoxy-5-hydroxymethylcytidine-5'-triphosphate + ADP (R00139, EC 2.7.4.6). Catalysed by nucleoside-diphosphate kinase: IA1_12620.
  Deoxycytidine => Deoxyuridine. Deoxycytidine + H2O <=> Deoxyuridine + Ammonia (R02485, EC 3.5.4.5). Catalysed by cytidine deaminase: IA1_10920.
  dCTP => dUTP. dCTP + H2O <=> dUTP + Ammonia (R02325, EC 3.5.4.13). Catalysed by dCTP deaminase: IA1_10545.
  Cytidine => CMP. GTP + Cytidine <=> GDP + CMP (R00517, EC 2.7.1.48). Catalysed by uridine kinase: IA1_10550.
  Cytidine => CMP. dATP + Cytidine <=> dADP + CMP (R01548). Catalysed by uridine kinase: IA1_10550.
  Cytidine => Uridine. Cytidine + H2O <=> Uridine + Ammonia (R01878, EC 3.5.4.5). Catalysed by cytidine deaminase: IA1_10920.
  Cytidine => CMP. dGTP + Cytidine <=> dGDP + CMP (R02091). Catalysed by uridine kinase: IA1_10550.
  Cytidine => Cytosine. Cytidine + H2O <=> Cytosine + D-Ribose (R02137, EC 3.2.2.8). Catalysed by pyrimidine-specific ribonucleoside hydrolase: rihA; non-specific riboncleoside hydrolase: IA1_00260.
  Cytidine => CMP. dCTP + Cytidine <=> dCDP + CMP (R02371). Catalysed by uridine kinase: IA1_10550.
  Cytidine => CMP. dUTP + Cytidine <=> dUDP + CMP (R02372). Catalysed by uridine kinase: IA1_10550.
  CTP => dCTP. CTP + Formate <=> dCTP + CO2 + H2O (R11636, EC 1.1.98.6). Catalysed by ribonucleoside-triphosphate reductase (formate): IA1_21705.
  5-Methylcytosine => Thymine. 5-Methylcytosine + H2O <=> Thymine + Ammonia (R01411, EC 3.5.4.1). Catalysed by cytosine/creatinine deaminase: IA1_16150.
  2',3'-Cyclic UMP => 3'-UMP. 2',3'-Cyclic UMP + H2O <=> 3'-UMP (R03538, EC 3.1.4.16). Catalysed by 2',3'-cyclic-nucleotide 2'-phosphodiesterase / 3'-nucleotidase: cpdB (IA1_21460).
  3'-UMP => Uridine. 3'-UMP + H2O <=> Uridine + Orthophosphate (R01877, EC 3.1.3.6). Catalysed by 2',3'-cyclic-nucleotide 2'-phosphodiesterase / 3'-nucleotidase: cpdB; 5'/3'-nucleotidase: surE.
  2',3'-Cyclic CMP => 3'-CMP. 2',3'-Cyclic CMP + H2O <=> 3'-CMP (R03929, EC 3.1.4.16). Catalysed by 2',3'-cyclic-nucleotide 2'-phosphodiesterase / 3'-nucleotidase: cpdB.
  3'-CMP => Cytidine. 3'-CMP + H2O <=> Cytidine + Orthophosphate (R02370, EC 3.1.3.6). Catalysed by 2',3'-cyclic-nucleotide 2'-phosphodiesterase / 3'-nucleotidase: cpdB; 5'/3'-nucleotidase: surE.

[Modules complete in this genome]
  De novo pyrimidine biosynthesis, glutamine (+ PRPP) => UMP (M00051)
  Pyrimidine ribonucleotide biosynthesis, UMP => UDP/UTP,CDP/CTP (M00052)
  Deoxyribonucleotide biosynthesis, ADP/GDP/CDP/UDP => dATP/dGTP/dCTP/dUTP (M00053)
  Pyrimidine deoxyribonucleotide biosynthesis, UDP => dTTP (M00938)
